Pyrimidine metabolism in [Clostridium] sp. CAG:448 (metagenomic species pangenome msp_0540)
Subsystem of Gut microbiome atlas model msp_0540, a genome-scale metabolic model of [Clostridium] sp. CAG:448 (metagenomic species pangenome msp_0540). It holds 47 reactions.
The model file names no subsystems; reactions are grouped by the subsystem or pathway that their identifiers have in BiGG, VMH, KEGG or MetaCyc, so a group may be only a fragment of its pathway.

1. Cytidine-5'-monophosphate phosphoribo(deoxyribo)hydrolase, EC 3.2.2.10
   H2O + CMP <=> ribose-5-phosphate + Cytosine  (cytosol)

2. Cytidine:orthophosphate alpha-D-ribosyltransferase, EC 2.4.2.2
   Phosphate + H+ + Cytidine <=> Cytosine + Ribose 1-phosphate  (cytosol)

3. Uridine:orthophosphate ribosyltransferase, EC 2.4.2.2, 2.4.2.3
   Phosphate + H+ + Uridine <=> Uracil + Ribose 1-phosphate  (cytosol)

4. UMP:pyrophosphate phosphoribosyltransferase, EC 2.4.2.9
   Uracil + PRPP => PPi + UMP  (cytosol)

5. ATP:nucleoside-phosphate phosphotransferase, EC 2.7.4.4, 2.7.4.14, 2.7.4.22, 2.7.4.-
   ATP + UMP <=> ADP + UDP  (cytosol)

6. Uridine 5'-monophosphate phosphohydrolase, EC 3.1.3.5, 3.1.3.5
   H2O + UMP => Phosphate + H+ + Uridine  (cytosol)

7. ATP:uridine 5'-phosphotransferase, EC 2.7.1.48
   ATP + Uridine => ADP + UMP  (cytosol)

8. Orotidine-5'-phosphate carboxy-lyase, EC 4.1.1.23
   H+ + Orotidylic acid <=> CO2 + UMP  (cytosol)

9. UTP:uridine 5'-phosphotransferase, EC 2.7.1.48
   UTP + Uridine => UDP + UMP  (cytosol)

10. GTP:uridine 5'-phosphotransferase, EC 2.7.1.48
   GTP + Uridine => GDP + UMP  (cytosol)

11. ITP:uridine 5'-phosphotransferase, EC 2.7.1.48
   ITP + Uridine => IDP + UMP  (cytosol)

12. dGTP:uridine 5'-phosphotransferase, EC 2.7.1.48
   dGTP + Uridine => UMP + dGDP  (cytosol)

13. dUTP:uridine 5'-phosphotransferase, EC 2.7.1.48
   Uridine + dUTP => UMP + dUDP  (cytosol)

14. ATP:dTMP phosphotransferase, EC 2.7.4.4, 2.7.4.9
   ATP + dUMP <=> ADP + dUDP  (cytosol)

15. deoxyuridine:orthophosphate 2-deoxy-D-ribosyltransferase, EC 2.4.2.1, 2.4.2.4, 2.4.2.23, 2.4.2.2
   Phosphate + H+ + Deoxyuridine <=> Uracil + deoxyribose-1-phosphate  (cytosol)

16. Thymidine:orthophosphate deoxyribosyltransferase, EC 2.4.2.4
   Phosphate + H+ + Thymidine <=> Thymine + deoxyribose-1-phosphate  (cytosol)

17. Cytidine-5'-monophosphate phosphohydrolase, EC 3.1.3.5, 3.1.3.5
   H2O + CMP => Phosphate + H+ + Cytidine  (cytosol)

18. ATP:cytidine 5'-phosphotransferase, EC 2.7.1.48
   ATP + Cytidine => ADP + CMP  (cytosol)

19. UTP:cytidine 5'-phosphotransferase, EC 2.7.1.48
   UTP + Cytidine => UDP + CMP  (cytosol)

20. GTP:cytidine 5'-phosphotransferase, EC 2.7.1.48
   GTP + Cytidine => GDP + CMP  (cytosol)

21. ITP:cytidine 5'-phosphotransferase, EC 2.7.1.48
   ITP + Cytidine => CMP + IDP  (cytosol)

22. Cytidine aminohydrolase, EC 3.5.4.5
   H2O + H+ + Cytidine => NH3 + Uridine  (cytosol)

23. dGTP:cytidine 5'-phosphotransferase, EC 2.7.1.48
   dGTP + Cytidine => CMP + dGDP  (cytosol)

24. dUTP:cytidine 5'-phosphotransferase, EC 2.7.1.48
   dUTP + Cytidine => CMP + dUDP  (cytosol)

25. ATP:CMP phosphotransferase, EC 2.7.4.14
   ATP + CMP <=> ADP + CDP  (cytosol)

26. Carbon-dioxide:L-glutamine amido-ligase (ADP-forming,, EC 6.3.5.5
   H2O + 2 ATP + L-Glutamine + H2CO3 => 2 ADP + Phosphate + L-Glutamate + H+ + Carbamoylphosphate  (cytosol)

27. Carbamoyl-phosphate:L-aspartate carbamoyltransferase, EC 2.1.3.2
   L-Aspartate + Carbamoylphosphate => Phosphate + 2 H+ + N-Carbamoyl-L-aspartate  (cytosol)

28. (S)-Dihydroorotate amidohydrolase, EC 3.5.2.3
   H2O + S-Dihydroorotate <=> H+ + N-Carbamoyl-L-aspartate  (cytosol)

29. P1,P4-Bis(5'-nucleosyl)-tetraphosphate nucleotidohydrolase, EC 3.6.1.17
   H2O + UppppU => UTP + UMP  (cytosol)

30. UTP:ammonia ligase(ADP-forming), EC 6.3.4.2
   ATP + NH3 + UTP <=> ADP + Phosphate + CTP + 2 H+  (cytosol)

31. UTP:ammonia ligase(ADP-forming), EC 6.3.4.2
   H2O + ATP + L-Glutamine + UTP => ADP + Phosphate + L-Glutamate + CTP + 2 H+  (cytosol)

32. Ribonucleotide reductase: UTP, EC 1.17.4.2
   UTP + trdrd => H2O + dUTP + trdox  (cytosol)

33. dUTP nucleotidohydrolase, EC 3.6.1.19, 3.6.1.23
   H2O + dUTP => PPi + dUMP  (cytosol)

34. 5'-nucleotidase (dUMP), EC 3.1.3.5, 3.1.3.5
   H2O + dUMP => Phosphate + H+ + Deoxyuridine  (cytosol)

35. ATP:deoxyuridine 5'-phosphotransferase, EC 2.7.1.21
   ATP + Deoxyuridine => ADP + dUMP  (cytosol)

36. (S)-Dihydroorotate:(acceptor) oxidoreductase, EC 1.3.1.14, 1.3.99.11, 1.3.3.2
   NADH + H+ + Orotate => NAD + S-Dihydroorotate  (cytosol)

37. Orotidine-5'-phosphate:pyrophosphate phosphoribosyltransferase, EC 2.4.2.10
   PRPP + Orotate => PPi + Orotidylic acid  (cytosol)

38. ATP:dTMP phosphotransferase, EC 2.7.4.12, 2.7.4.9
   ATP + dTMP <=> ADP + dTDP  (cytosol)

39. 5,6-Dihydrouracil amidohydrolase, EC 3.5.2.2
   H2O + Hydrouracil => H+ + 3-Ureidopropanoate  (cytosol)

40. Deoxycytidine aminohydrolase, EC 3.5.4.14, 3.5.4.5
   H2O + H+ + Deoxycytidine => NH3 + Deoxyuridine  (cytosol)

41. 5,6-Dihydrothymine amidohydrolase, EC 3.5.2.2
   H2O + Dihydrothymine => H+ + 3-Ureidoisobutyrate  (cytosol)

42. 2',3'-Cyclic UMP 3'-nucleotidohydrolase, EC 3.1.4.16
   H2O + 2',3'-Cyclic UMP => 3'-UMP  (cytosol)

43. Uridine 3'-monophosphate phosphohydrolase, EC 3.1.3.6
   H2O + 3'-UMP => Phosphate + H+ + Uridine  (cytosol)

44. 2',3'-Cyclic CMP 3'-nucleotidohydrolase, EC 3.1.4.16
   H2O + 2',3'-Cyclic CMP => 3'-CMP  (cytosol)

45. Cytidine 3'-phosphate phosphohydrolase, EC 3.1.3.6
   H2O + 3'-CMP => Phosphate + H+ + Cytidine  (cytosol)

46. TRDR, EC 1.6.4.5, 1.8.1.9
   NADP + trdrd => NADPH + H+ + trdox  (cytosol)

47. 2'-Deoxyuridine 5'-diphosphate:oxidized-thioredoxin, EC 1.17.4.1
   UDP + trdrd => H2O + dUDP + trdox  (cytosol)